One subsystem of 767031.3 (emmamglass/PATHGENN), a genome-scale metabolic model of Prevotella denticola F0289: 3 reactions and 1 gene.
The model file names no subsystems; reactions are grouped by the subsystem or pathway that their identifiers have in BiGG, VMH, KEGG or MetaCyc, so a group may be only a fragment of its pathway.
Identifiers like mdx:BTO20_13765 are KEGG genes, often of other species, which seem to stand in for this genome's matching genes.

1. rxn07804, EC 1.-.-.-
   Trinitrotoluene + 2 NADPH + 2 H+ <=> 4-Hydroxylamino-2,6-dinitrotoluene + H2O + 2 NADP  (cytosol)
   Genes: mdx:BTO20_13765

2. rxn07807, EC 1.-.-.-
   2 NADH + 2 H+ + Trinitrotoluene <=> H2O + 2 NAD + 4-Hydroxylamino-2,6-dinitrotoluene  (cytosol)
   Genes: mdx:BTO20_13765

3. rxn07832, EC 1.-.-.-
   2 NADH + 2 H+ + Trinitrotoluene <=> 2-Hydroxylamino-4,6-dinitrotoluene + H2O + 2 NAD  (cytosol)
   Genes: mdx:BTO20_13765

Subsystem: Nitrotoluene degradation